Redox Metabolism in an organism or community that the file does not name
Subsystem of SRR9206394.asm1 (Gibbons-Lab/2021_microbiome_course_data), a genome-scale metabolic model of an organism or community that the file does not name. It holds 5 reactions and 5 genes.
The model file names no subsystems; reactions are grouped by the subsystem or pathway that their identifiers have in BiGG, VMH, KEGG or MetaCyc, so a group may be only a fragment of its pathway.

1. Aldehyde dehydrogenase  formaldehyde  NAD, EC 1.2.1.46
   Formaldehyde + H2O + NAD+ -> Formate + 2 H+ + NADH  (cytosol)
   Genes: k141_93_79

2. CYTBD2
   2 H+ [cytosol] + Menaquinol 8 [cytosol] + 0.5 O2 [cytosol] -> H2O [cytosol] + 2 H+ [extracellular space] + Menaquinone 8 [cytosol]
   Genes: k141_54_11

3. Nitronate Monooxygenase
   Ethanolamine + Reduced FMN + O2 -> Acetaldehyde + FMN C17H19N4O9P + Nitrite + 6 H+  (cytosol)
   Genes: k141_71_108

4. CMCBTFL
   Carboxymycobactin T (R=8 carbon, final carbon is carboxyl group) [cytosol] + Iron (Fe3+) [extracellular space] -> Iron(III) chelated carboxymycobactin T (R=8 carbon, final carbon is carboxyl group) [cytosol]
   Genes: k141_95_139 and k141_95_140

5. CMCBTFU
   Iron(III) chelated carboxymycobactin T (R=8 carbon, final carbon is carboxyl group) -> Carboxymycobactin T (R=8 carbon, final carbon is carboxyl group) + Iron (Fe3+) + H+  (cytosol)
   Genes: k141_95_139 and k141_95_140